One subsystem of AGORA2 Streptococcus pneumoniae PCS8106, a genome-scale metabolic model of Streptococcus pneumoniae PCS8106, version 2.01: 8 reactions and 8 genes.

- D-Fructose 1-phosphate <-> Dihydroxyacetone phosphate + D-Glyceraldehyde in the cytosol. D-Fructose 1-Phosphate D-Glyceraldehyde-3-Phosphate-Lyase (EC 4.1.2.13), encoded by PCS8106_RS04440.
- L-Fuculose 1-phosphate <-> Dihydroxyacetone phosphate + (S)-lactaldehyde in the cytosol. L-fuculose 1-phosphate aldolase (EC 4.1.2.17), encoded by PCS8106_RS03720.
- L-fucose <-> L-fuculose in the cytosol. L-fucose isomerase (EC 5.3.1.25), encoded by PCS8106_RS03760.
- ATP + L-fuculose -> ADP + L-Fuculose 1-phosphate + H+ in the cytosol. L-fuculokinase (EC 2.7.1.51), encoded by PCS8106_RS03715.
- ATP + D-Fructose -> ADP + D-Fructose 6-phosphate + H+ in the cytosol. Hexokinase (D-Fructose:ATP) (EC 2.7.1.1, 2.7.1.4), encoded by PCS8106_RS11155.
- D-Mannitol 1-phosphate + NAD+ <-> D-Fructose 6-phosphate + H+ + NADH in the cytosol. mannitol-1-phosphate 5-dehydrogenase (EC 1.1.1.17), encoded by PCS8106_RS13235.
- D-Mannose 6-phosphate <-> D-Fructose 6-phosphate in the cytosol. Mannose-6-Phosphate Isomerase (EC 5.3.1.8), encoded by PCS8106_RS03865.
- H2O + mannotriose (beta-1,4) <-> D-Galactose + Melibiose in the cytosol. Alpha-galactosidase (EC 3.2.1.22), encoded by PCS8106_RS10290.

Genes: PCS8106_RS04440, PCS8106_RS03760, PCS8106_RS03715, PCS8106_RS03720, PCS8106_RS11155, PCS8106_RS13235, PCS8106_RS03865, PCS8106_RS10290

Subsystem: Fructose and mannose metabolism